Steroid metabolism in Salmonella enterica subsp enterica serovar Saintpaul str SARA23
Subsystem of AGORA2 Salmonella enterica subsp enterica serovar Saintpaul str SARA23, a genome-scale metabolic model of Salmonella enterica subsp enterica serovar Saintpaul str SARA23, version 2.01. It holds 3 reactions and 4 genes.

1. 3alpha,7alpha,24-trihydroxy-5beta-cholestanoyl-CoA oxidoreductase (NAD)
   25(S)-trihydroxycoprostanoyl-CoA + NAD+ <-> 3a,7a-Dihydroxy-5b-24-oxocholestanoyl-CoA + H+ + NADH  (cytosol)
   Genes: SESPA_RS20045 or SESPA_RS27090

2. cholesterol ester acylhydrolase
   H2O + cholesterol ester <-> R total 2 position + cholesterol + H+  (cytosol)
   Genes: WP_000210996.1

3. Steryl-Sulfatase, EC 3.1.6.2
   3beta-hydroxyandrost-5-en-17-one 3-sulfate(1-) + H2O -> 3beta-hydroxyandrost-5-en-17-one + H+ + sulfate  (cytosol)
   Genes: SESPA_RS09365